Porphyromonas gingivalis W83 SEED model (ModelSEED/ProjectNotebooks): Purine conversions
Organism: Porphyromonas gingivalis W83
22 reactions and 12 genes.

1. Deoxyinosine:orthophosphate ribosyltransferase, EC 2.4.2.1
   Phosphate + H+ + Deoxyinosine <=> HYXN + deoxyribose-1-phosphate  (cytosol)
   Genes: (peg.1177) or (peg.489)

2. inosine:orthophosphate ribosyltransferase, EC 2.4.2.1
   Phosphate + H+ + Inosine <=> HYXN + Ribose 1-phosphate  (cytosol)
   Genes: (peg.1177) or (peg.489)

3. IMP:pyrophosphate phosphoribosyltransferase, EC 2.4.2.8
   PRPP + HYXN => PPi + IMP  (cytosol)
   Genes: peg.695

4. IMP:L-aspartate ligase (GDP-forming), EC 6.3.4.4
   GTP + L-Aspartate + IMP => Phosphate + GDP + 2 H+ + Adenylosuccinate  (cytosol)
   Genes: peg.403

5. N6-(1,2-Dicarboxyethyl)AMP AMP-lyase, EC 4.3.2.2
   Adenylosuccinate <=> AMP + Fumarate  (cytosol)
   Genes: peg.973

6. IMP:NAD+ oxidoreductase, EC 1.1.1.205
   H2O + NAD + IMP <=> NADH + H+ + XMP  (cytosol)
   Genes: peg.459

7. Xanthosine-5'-phosphate:L-glutamine amido-ligase (AMP-forming), EC 6.3.5.2
   H2O + ATP + L-Glutamine + XMP => PPi + AMP + L-Glutamate + H+ + GMP  (cytosol)
   Genes: peg.517

8. Guanosine 5'-monophosphate phosphohydrolase, EC 3.1.3.5
   H2O + GMP => Phosphate + H+ + Guanosine  (cytosol)
   Genes: peg.151

9. guanosine:orthophosphate ribosyltransferase, EC 2.4.2.1
   Phosphate + H+ + Guanosine <=> Guanine + Ribose 1-phosphate  (cytosol)
   Genes: (peg.1177) or (peg.489)

10. GMP:pyrophosphate phosphoribosyltransferase, EC 2.4.2.7
   PRPP + Guanine => PPi + GMP  (cytosol)
   Genes: peg.695

11. Adenosine:orthophosphate ribosyltransferase, EC 2.4.2.1
   Phosphate + H+ + Adenosine <=> Adenine + Ribose 1-phosphate  (cytosol)
   Genes: (peg.1177) or (peg.489)

12. AMP phosphoribohydrolase, EC 3.2.2.4
   H2O + AMP <=> ribose-5-phosphate + Adenine  (cytosol)
   Genes: peg.820

13. Xanthosine:orthophosphate ribosyltransferase, EC 2.4.2.1
   Phosphate + H+ + Xanthosine <=> XAN + Ribose 1-phosphate  (cytosol)
   Genes: (peg.1177) or (peg.489)

14. XMP:pyrophosphate phosphoribosyltransferase, EC 2.4.2.8
   PRPP + XAN => PPi + XMP  (cytosol)
   Genes: (peg.1842) or (peg.695)

15. Xanthosine 5'-phosphate phosphohydrolase, EC 3.1.3.5
   H2O + XMP => Phosphate + H+ + Xanthosine  (cytosol)
   Genes: peg.151

16. Inosine 5'-monophosphate phosphohydrolase, EC 3.1.3.5
   H2O + IMP => Phosphate + H+ + Inosine  (cytosol)
   Genes: peg.151

17. 2'-Deoxyguanosine 5'-monophosphate phosphohydrolase, EC 3.1.3.5
   H2O + dGMP => Phosphate + H+ + Deoxyguanosine  (cytosol)
   Genes: peg.151

18. dGTP triphosphohydrolase, EC 3.1.5.1
   H2O + dGTP <=> H+ + Deoxyguanosine + Triphosphate  (cytosol)
   Genes: peg.1716

19. ATP:AMP phosphotransferase, EC 2.7.4.3
   ATP + dAMP <=> ADP + dADP  (cytosol)
   Genes: peg.694

20. 2'-Deoxyadenosine 5'-monophosphate phosphohydrolase, EC 3.1.3.5
   H2O + dAMP => Phosphate + H+ + Deoxyadenosine  (cytosol)
   Genes: peg.151

21. Adenosine 5'-monophosphate phosphohydrolase, EC 3.1.3.5
   H2O + AMP => Phosphate + H+ + Adenosine  (cytosol)
   Genes: peg.151

22. ATP:AMP phosphotransferase, EC 2.7.4.3
   ATP + AMP <=> 2 ADP  (cytosol)
   Genes: peg.694

Genes: peg.403, peg.1177, peg.489, peg.517, peg.151, peg.973, peg.1716, peg.694, peg.459, peg.820, peg.695, peg.1842